One subsystem of KBase model GCF_000025565.1, a genome-scale metabolic model of Enterobacter cloacae subsp. cloacae ATCC 13047: 3 reactions and 2 genes.
The model file names no subsystems; reactions are grouped by the subsystem or pathway that their identifiers have in BiGG, VMH, KEGG or MetaCyc, so a group may be only a fragment of its pathway.

- H2O [cytosol] → H2O [extracellular space]. H2Ot5, no gene assigned.
- L-Glutamate [extracellular space] + H+ [extracellular space] ⇌ L-Glutamate [cytosol] + H+ [cytosol]. GLUt2, encoded by ECL_00331.
- L-Lysine [cytosol] + H+ [extracellular space] ⇌ L-Lysine [extracellular space] + H+ [cytosol]. L-lysine transport out via proton antiport reversible, encoded by ECL_04184.

Genes: ECL_00331, ECL_04184

Subsystem: Transport, Vacuolar